One subsystem of agita_genomic (mishakula-group/Dechloromonas_agitata_GSM), a genome-scale metabolic model of an organism or community that the file does not name: 9 reactions and 1 gene.

1. Phosphatidylcholine 2-acylhydrolase, EC 3.1.1.4
   H2O-c0 + Lecithin-c0 <-> H+-c0 + Carboxylic acid-c0 + 2-Lysolecithin  (cytosol)
   Genes: NZ_KI912532_1_2505450_2504419

2. Plasmenylethanolamine 2-acylhydrolase, EC 3.1.1.4
   H2O-c0 + Plasmenylethanolamine <-> H+-c0 + Carboxylic acid-c0 + 1-Alkenylglycerophosphoethanolamine  (cytosol)
   Genes: NZ_KI912532_1_2505450_2504419

3. Plasmanylcholine 2-acylhydrolase, EC 3.1.1.4
   H2O-c0 + 1-Radyl-2-acyl-sn-glycero-3-phosphocholine <-> H+-c0 + Carboxylic acid-c0 + 1-Alkyl-sn-glycero-3-phosphocholine-c0  (cytosol)
   Genes: NZ_KI912532_1_2505450_2504419

4. Plasmenylcholine 2-acylhydrolase, EC 3.1.1.4
   H2O-c0 + Plasmenylcholine <-> H+-c0 + Carboxylic acid-c0 + 1-Alkenylglycerophosphocholine  (cytosol)
   Genes: NZ_KI912532_1_2505450_2504419

5. Plasmenylcholine 2-acylhydrolase, EC 3.1.1.4
   H2O-c0 + Plasmenylcholine <-> H+-c0 + Alkanate + 1-Alkenylglycerophosphocholine  (cytosol)
   Genes: NZ_KI912532_1_2505450_2504419

6. Phospholipase A2 (phosphatidate, n-C14:0) (periplasm), EC 3.1.1.4
   H2O-c0 + 1,2-ditetradecanoyl-sn-glycerol 3-phosphate-c0 -> 2 H+-c0 + Myristic acid + 1-tetradecanoyl-sn-glycerol 3-phosphate-c0  (cytosol)
   Genes: NZ_KI912532_1_2505450_2504419

7. Phospholipase A2 (phosphatidate, n-C18:0) (periplasm), EC 3.1.1.4
   H2O-c0 + 1,2-dioctadecanoyl-sn-glycerol 3-phosphate-c0 -> 2 H+-c0 + ocdca-c0 + 1-octadecanoyl-sn-glycerol 3-phosphate-c0  (cytosol)
   Genes: NZ_KI912532_1_2505450_2504419

8. Phospholipase A2 (phosphatidylglycerol, n-C12:0) (periplasm), EC 3.1.1.4
   H2O-c0 + Phosphatidylglycerol didodecanoyl -> H+-c0 + ddca + 1-Acyl-sn-glycero-3-phosphoglycerol dodecanoyl  (cytosol)
   Genes: NZ_KI912532_1_2505450_2504419

9. Phospholipase A2 (phosphatidylglycerol, n-C14:0) (periplasm), EC 3.1.1.4
   H2O-c0 + Phosphatidylglycerol ditetradecanoyl -> H+-c0 + Myristic acid + 1-Acyl-sn-glycero-3-phosphoglycerol tetradecanoyl  (cytosol)
   Genes: NZ_KI912532_1_2505450_2504419

Subsystem: PWY-8411